Cardiolipin Biosynthesis CL(a-13:0/i-13:0/18:0/25:0) (PW587811)

Organism: Bos taurus
Category: Metabolic
Propagated by homology from PW386253

Reactions among these elements:
1. Dihydroxyacetone phosphate + NADH => Glycerol 3-phosphate + NAD; catalysed by Glycerol-3-phosphate dehydrogenase [NAD(+)], cytoplasmic (GPD1)
2. Anteisotridecanoyl-CoA + Glycerol 3-phosphate => Coenzyme A + LysoPA(a-13:0/0:0); catalysed by Glycerol-3-phosphate acyltransferase
3. LysoPA(a-13:0/0:0) + Isotridecanoyl-CoA => PA(a-13:0/i-13:0) + Coenzyme A; catalysed by 1-Acyl-sn-glycerol-3-phosphate acyltransferase epsilon
4. Cytidine triphosphate + PA(a-13:0/i-13:0) => Pyrophosphate + CDP-DG(a-13:0/i-13:0); catalysed by Phosphatidate cytidylyltransferase 2
5. CDP-DG(a-13:0/i-13:0) + Glycerol 3-phosphate => PGP(a-13:0/i-13:0) + Cytidine monophosphate; catalysed by CDP-diacylglycerol--glycerol-3-phosphate 3-phosphatidyltransferase, mitochondrial

Proteins:
Glycerol-3-phosphate dehydrogenase [NAD(+)], cytoplasmic (GPD1, Q5EA88); Glycerol-3-phosphate dehydrogenase [NAD(+)], cytoplasmic (GPD1, Q2HJE6); Phosphatidate cytidylyltransferase 2 (CDS2, A0JNC1); CDP-diacylglycerol--glycerol-3-phosphate 3-phosphatidyltransferase, mitochondrial (PGS1, Q2KJ28); Glycerol-3-phosphate acyltransferase; 1-Acyl-sn-glycerol-3-phosphate acyltransferase epsilon; Phosphatidylglycerophosphatase and protein-tyrosine phosphatase 1; Cardiolipin synthase

Genes in the diagram:
GPAM, AGPAT4, PTPMT1, CRLS1

Metabolites:
Anteisotridecanoyl-CoA; CDP-DG(18:0/25:0); CDP-DG(a-13:0/i-13:0); Coenzyme A; Cytidine monophosphate; Cytidine triphosphate; Dihydroxyacetone phosphate; Glycerol 3-phosphate; Hydrogen Ion; Isotridecanoyl-CoA; LysoPA(a-13:0/0:0); NAD; NADH; PA(a-13:0/i-13:0); PG(16:0/16:0); PGP(a-13:0/i-13:0); Phosphate; Pyrophosphate; Water

Summary:
Cardiolipin (CL) is an important component of the inner mitochondrial membrane where it constitutes about 20% of the total lipid composition. It is essential for the optimal function of numerous enzymes that are involved in mitochondrial energy metabolism (Wikipedia). Cardiolipin biosynthesis occurs mainly in the mitochondria, but there also exists an alternative synthesis route for CDP-diacylglycerol that takes place in the endoplasmic reticulum. This second route may supplement this pathway. All membrane-localized enzymes are coloured dark green in the image. First, dihydroxyacetone phosphate (or glycerone phosphate) from glycolysis is used by the cytosolic enzyme glycerol-3-phosphate dehydrogenase [NAD(+)] to synthesize sn-glycerol 3-phosphate. Second, the mitochondrial outer membrane enzyme glycerol-3-phosphate acyltransferase esterifies an acyl-group to the sn-1 position of sn-glycerol 3-phosphate to form 1-acyl-sn-glycerol 3-phosphate (lysophosphatidic acid or LPA). Third, the enzyme 1-acyl-sn-glycerol-3-phosphate acyltransferase converts LPA into phosphatidic acid (PA or 1,2-diacyl-sn-glycerol 3-phosphate) by esterifying an acyl-group to the sn-2 position of the glycerol backbone. PA is then transferred to the inner mitochondrial membrane to continue cardiolipin synthesis. Fourth, magnesium-dependent phosphatidate cytidylyltransferase catalyzes the conversion of PA into CDP-diacylglycerol. Fifth, CDP-diacylglycerol--glycerol-3-phosphate 3-phosphatidyltransferase synthesizes phosphatidylglycerophosphate (PGP). Sixth, phosphatidylglycerophosphatase and protein-tyrosine phosphatase dephosphorylates PGP to form phosphatidylglycerol (PG). Last, cardiolipin synthase catalyzes the synthesis of cardiolipin by transferring a phosphatidyl group from a second CDP-diacylglycerol to PG. It requires a divalent metal cation cofactor.